Fatty acid oxidation in Homo sapiens
Subsystem of enterocyte_VMH_v3 (Anna-cell/mimeco), a genome-scale metabolic model of Homo sapiens. It holds 62 reactions and 16 genes.
The model file names no subsystems; reactions are grouped by the subsystem or pathway that their identifiers have in BiGG, VMH, KEGG or MetaCyc, so a group may be only a fragment of its pathway.

reaction | equation | compartment | EC | gene rule | PMID
C30CPT1: production of propionylcarnitine | L-Carnitine + Propanoyl-CoA => Coenzyme A + propionyl-carnitine | cytosol | - | - | -
C4CRNCPT2: transport of butyryl carnitine in the mitochondrial matrix for final hydrolysis | Coenzyme A + butyryl carnitine <=> L-Carnitine + Butanoyl-CoA | mitochondrion | - | - | -
C80CPT1: production of octanoylcarnitine | L-Carnitine + Octanoyl-CoA (n-C8:0CoA) <=> Coenzyme A + octanoyl carnitine | cytosol | - | - | -
C8CRNe: transport of octanoyl carnitine into the extra cellular space | octanoyl carnitine [cytosol] => octanoyl carnitine [boundary] | several | - | - | -
FAOXC101C8m: fatty acid beta oxidation(C10:1-->C8)m | Coenzyme A + Nicotinamide adenine dinucleotide + H2O + trans-Dec-2-enoyl-CoA => Nicotinamide adenine dinucleotide - reduced + proton + Acetyl-CoA + Octanoyl-CoA (n-C8:0CoA) | mitochondrion | - | ECHS1 and HADH and ACAA2 | -
FAOXC8C6m: fatty acid beta oxidation(C8-->C6)m | Coenzyme A + Nicotinamide adenine dinucleotide + H2O + Flavin adenine dinucleotide oxidized + Octanoyl-CoA (n-C8:0CoA) => Nicotinamide adenine dinucleotide - reduced + proton + Acetyl-CoA + Flavin adenine dinucleotide reduced + Hexanoyl-CoA (n-C6:0CoA) | mitochondrion | - | ACADM and ECHS1 and HADH and ACAA2 | -
FAOXC6C4m: fatty acid beta oxidation(C6-->C4)m | Coenzyme A + Nicotinamide adenine dinucleotide + H2O + Flavin adenine dinucleotide oxidized + Hexanoyl-CoA (n-C6:0CoA) => Nicotinamide adenine dinucleotide - reduced + proton + Butanoyl-CoA + Acetyl-CoA + Flavin adenine dinucleotide reduced | mitochondrion | - | ACADM and ECHS1 and HADH and ACAA2 | -
FAOXC161C141m: fatty acid beta oxidation(C16:1-->C14:1)m | Coenzyme A + Nicotinamide adenine dinucleotide + H2O + Hexadecenoyl-CoA (n-C16:1CoA) + Flavin adenine dinucleotide oxidized => Nicotinamide adenine dinucleotide - reduced + proton + Acetyl-CoA + Flavin adenine dinucleotide reduced + 7-tetradecenoylcoa | mitochondrion | - | - | -
FAOXC141C121m: fatty acid beta oxidation(C14:1-->C12:1)m | Coenzyme A + Nicotinamide adenine dinucleotide + H2O + Flavin adenine dinucleotide oxidized + 7-tetradecenoylcoa => Nicotinamide adenine dinucleotide - reduced + proton + Acetyl-CoA + Flavin adenine dinucleotide reduced + 5-dodecenoylcoa | mitochondrion | - | - | -
FAOXC121C101m: fatty acid beta oxidation(C12:1-->C10:1)m | Coenzyme A + Nicotinamide adenine dinucleotide + H2O + Flavin adenine dinucleotide oxidized + 5-dodecenoylcoa => Nicotinamide adenine dinucleotide - reduced + proton + Acetyl-CoA + Flavin adenine dinucleotide reduced + 3-decenoylcoa | mitochondrion | - | - | -
FAOXC1811603m: Beta oxidation  fatty acid | 5 Coenzyme A + 5 Nicotinamide adenine dinucleotide + 5 H2O + Octadecenoyl-CoA (n-C18:1CoA) + 4 Flavin adenine dinucleotide oxidized => 5 Nicotinamide adenine dinucleotide - reduced + 5 proton + 5 Acetyl-CoA + 4 Flavin adenine dinucleotide reduced + Octanoyl-CoA (n-C8:0CoA) | mitochondrion | - | ACADM or ACADS | -
FAOXC182806m: Beta oxidation of fatty acid | 5 Coenzyme A + 5 Nicotinamide adenine dinucleotide + 5 H2O + 3 Flavin adenine dinucleotide oxidized + linoleic coenzyme A => 5 Nicotinamide adenine dinucleotide - reduced + 5 proton + 5 Acetyl-CoA + 3 Flavin adenine dinucleotide reduced + Octanoyl-CoA (n-C8:0CoA) | mitochondrion | - | ACADM or ACADS | -
FAOXC182C162m: fatty acid beta oxidation(C18:2-->C16:2)m | Coenzyme A + Nicotinamide adenine dinucleotide + H2O + Flavin adenine dinucleotide oxidized + linoleic coenzyme A => Nicotinamide adenine dinucleotide - reduced + proton + Acetyl-CoA + Flavin adenine dinucleotide reduced + 7,10-hexadecadienoylcoa | mitochondrion | - | ACADVL and HADHA and HADHB | -
FAOXC162C142m: fatty acid beta oxidation(C16:2-->C14:2)m | Coenzyme A + Nicotinamide adenine dinucleotide + H2O + Flavin adenine dinucleotide oxidized + 7,10-hexadecadienoylcoa => Nicotinamide adenine dinucleotide - reduced + proton + Acetyl-CoA + Flavin adenine dinucleotide reduced + 5,8-tetradecadienoylcoa | mitochondrion | - | ACADVL and HADHA and HADHB | -
FAOXC142C122m: fatty acid beta oxidation(C14:2-->C12:2)m | Coenzyme A + Nicotinamide adenine dinucleotide + H2O + Flavin adenine dinucleotide oxidized + 5,8-tetradecadienoylcoa => Nicotinamide adenine dinucleotide - reduced + proton + Acetyl-CoA + Flavin adenine dinucleotide reduced + 3,6-dodecadienoylcoa | mitochondrion | - | ACADVL and HADHA and HADHB | -
FAOXC122m: isomerization(C12:2)m | 3,6-dodecadienoylcoa => 2,6-dodecadienoylcoa | mitochondrion | - | ECI1 | -
FAOXC122C101m: fatty acid beta oxidation(C12:2-->C10:1)m | Coenzyme A + Nicotinamide adenine dinucleotide + H2O + 2,6-dodecadienoylcoa => Nicotinamide adenine dinucleotide - reduced + proton + Acetyl-CoA + 4-decenoylcoa | mitochondrion | - | ECHS1 and HADH and ACAA2 | -
FAOXC101C102m: fatty acid beta oxidation(C10:1-->C10:2)m | Flavin adenine dinucleotide oxidized + 4-decenoylcoa => Flavin adenine dinucleotide reduced + 2,4-decadienoylcoa | mitochondrion | - | ACADM | -
FAOXC102C101m: reduction(C10:2-->C10:1)m | proton + 2,4-decadienoylcoa + Nicotinamide adenine dinucleotide phosphate - reduced => 3-decenoylcoa + Nicotinamide adenine dinucleotide phosphate | mitochondrion | - | DECR1 | -
FAOXC183C163Gm: fatty acid beta oxidation(C18:3-->C16:3)gm | Coenzyme A + Nicotinamide adenine dinucleotide + H2O + Flavin adenine dinucleotide oxidized + gamma-linolenoyl-CoA(4-) => Nicotinamide adenine dinucleotide - reduced + proton + Acetyl-CoA + Flavin adenine dinucleotide reduced + 4,7,10-hexadecatrienoylcoa | mitochondrion | - | ACADVL and HADHA and HADHB | -
FAOXC163C164Gm: fatty acid beta oxidation(C16:3-->C16:4)gm | Flavin adenine dinucleotide oxidized + 4,7,10-hexadecatrienoylcoa => Flavin adenine dinucleotide reduced + 2,4,7,10-hexadecatetraenoylcoa | mitochondrion | - | ACADVL | -
FAOXC164GC163m: fatty acid beta oxidation(C16:4-->C16:3)gm | proton + Nicotinamide adenine dinucleotide phosphate - reduced + 2,4,7,10-hexadecatetraenoylcoa => Nicotinamide adenine dinucleotide phosphate + 3,7,10-hexadecatrienoylcoa | mitochondrion | - | DECR1 | -
FAOXC163Gm: isomerization(C16:3)gm | 3,7,10-hexadecatrienoylcoa => 2,7,10-hexadecatrienoylcoa | mitochondrion | - | ECI1 | -
FAOXC163GC142m: fatty acid beta oxidation(C16:3-->C14:2)gm | Coenzyme A + Nicotinamide adenine dinucleotide + H2O + 2,7,10-hexadecatrienoylcoa => Nicotinamide adenine dinucleotide - reduced + proton + Acetyl-CoA + 5,8-tetradecadienoylcoa | mitochondrion | - | HADHA and HADHB | -
FAOXC183C163m: fatty acid beta oxidation(C18:3-->C16:3)m | Coenzyme A + Nicotinamide adenine dinucleotide + alpha-Linolenoyl-CoA + H2O + Flavin adenine dinucleotide oxidized => Nicotinamide adenine dinucleotide - reduced + proton + Acetyl-CoA + Flavin adenine dinucleotide reduced + 7,10,13-hexadecatrienoylcoa | mitochondrion | - | ACADVL and HADHA and HADHB | -
FAOXC163C143m: fatty acid beta oxidation(C16:3-->C14:3)m | Coenzyme A + Nicotinamide adenine dinucleotide + H2O + Flavin adenine dinucleotide oxidized + 7,10,13-hexadecatrienoylcoa => Nicotinamide adenine dinucleotide - reduced + proton + Acetyl-CoA + Flavin adenine dinucleotide reduced + 5,8,11-tetradecatrienoylcoa | mitochondrion | - | ACADVL and HADHA and HADHB | -
FAOXC143C123m: fatty acid beta oxidation(C14:3-->C12:3)m | Coenzyme A + Nicotinamide adenine dinucleotide + H2O + Flavin adenine dinucleotide oxidized + 5,8,11-tetradecatrienoylcoa => Nicotinamide adenine dinucleotide - reduced + proton + Acetyl-CoA + Flavin adenine dinucleotide reduced + 3,6,9-dodecatrienoylcoa | mitochondrion | - | ACADVL and HADHA and HADHB | -
FAOXC123m: isomerization(C12:3)m | 3,6,9-dodecatrienoylcoa => 2,6,9-dodecatrienoylcoa | mitochondrion | - | ECI1 | -
FAOXC123C102m: fatty acid beta oxidation(C12:3-->C10:2)m | Coenzyme A + Nicotinamide adenine dinucleotide + H2O + 2,6,9-dodecatrienoylcoa => Nicotinamide adenine dinucleotide - reduced + proton + Acetyl-CoA + 4,7-decadienoylcoa | mitochondrion | - | ECHS1 and HADH and ACAA2 | -
FAOXC102C103m: fatty acid beta oxidation(C10:2-->C10:3)m | Flavin adenine dinucleotide oxidized + 4,7-decadienoylcoa => Flavin adenine dinucleotide reduced + 2,4,7-decatrienoylcoa | mitochondrion | - | ACADM | -
FAOXC103C102m: fatty acid beta oxidation(C10:3-->C10:2)m | proton + Nicotinamide adenine dinucleotide phosphate - reduced + 2,4,7-decatrienoylcoa => Nicotinamide adenine dinucleotide phosphate + 3,7-decadienoylcoa | mitochondrion | - | DECR1 | -
FAOXC102m: isomerization(C10:2)m | 3,7-decadienoylcoa => 2,7-decadienoylcoa | mitochondrion | - | ECI1 | -
FAOXC102C81m: fatty acid beta oxidation(C10:2-->C8:1)m | Coenzyme A + Nicotinamide adenine dinucleotide + H2O + 2,7-decadienoylcoa => Nicotinamide adenine dinucleotide - reduced + proton + Acetyl-CoA + 5-octenoylcoa | mitochondrion | - | ECHS1 and HADH and ACAA2 | -
FAOXC81C61m: fatty acid beta oxidation(C8:1-->C6:1)m | Coenzyme A + Nicotinamide adenine dinucleotide + H2O + Flavin adenine dinucleotide oxidized + 5-octenoylcoa => Nicotinamide adenine dinucleotide - reduced + proton + Acetyl-CoA + Flavin adenine dinucleotide reduced + 3-hexenoylcoa | mitochondrion | - | ACADM and ECHS1 and HADH and ACAA2 | -
FAOXC61m: isomerization(C6:1)m | 3-hexenoylcoa => trans-Hex-2-enoyl-CoA | mitochondrion | - | ECI1 | -
FAOXC61C4m: fatty acid beta oxidation(C6:1-->C4:0)m | Coenzyme A + Nicotinamide adenine dinucleotide + H2O + trans-Hex-2-enoyl-CoA => Nicotinamide adenine dinucleotide - reduced + proton + Butanoyl-CoA + Acetyl-CoA | mitochondrion | - | ECHS1 and HADH and ACAA2 | -
FAOXC184C164x: fatty acid beta oxidation(C18:4-->C16:4)x | Coenzyme A + O2 + H2O + Nicotinamide adenine dinucleotide + stearidonyl coenzyme A => Acetyl-CoA + Hydrogen peroxide + Nicotinamide adenine dinucleotide - reduced + proton + 4,7,10,13-hexadecatetraenoylcoa | peroxisome | - | ACOX1 and EHHADH and HSD17B4 and ACAA1 | -
FAOXC164C165x: fatty acid beta oxidation(C16:4-->C16:5)x | O2 + 4,7,10,13-hexadecatetraenoylcoa => Hydrogen peroxide + 2,4,7,10,13-hexadecapentaenoylcoa | peroxisome | - | ACOX1 | -
FAOXC165C164x: fatty acid beta oxidation(C16:5-->C16:4)x | proton + Nicotinamide adenine dinucleotide phosphate - reduced + 2,4,7,10,13-hexadecapentaenoylcoa => Nicotinamide adenine dinucleotide phosphate + 3,7,10,13-hexadecatetraenoylcoa | peroxisome | - | DECR2 | -
FAOXC164x: isomerization(C16:4)x | 3,7,10,13-hexadecatetraenoylcoa => 2,7,10,13-hexadecatetraenoylcoa | peroxisome | - | EHHADH or ECI2 | -
FAOXC164C143x: fatty acid beta oxidation(C16:4-->C14:3)x | Coenzyme A + H2O + Nicotinamide adenine dinucleotide + 2,7,10,13-hexadecatetraenoylcoa => Acetyl-CoA + Nicotinamide adenine dinucleotide - reduced + proton + 5,8,11-tetradecatrienoylcoa | peroxisome | - | EHHADH and HSD17B4 and ACAA1 | -
FAOXC143C123x: fatty acid beta oxidation(C14:3-->C12:3)x | Coenzyme A + O2 + H2O + Nicotinamide adenine dinucleotide + 5,8,11-tetradecatrienoylcoa => Acetyl-CoA + Hydrogen peroxide + Nicotinamide adenine dinucleotide - reduced + proton + 3,6,9-dodecatrienoylcoa | peroxisome | - | ACOX1 and EHHADH and HSD17B4 and ACAA1 | -
FAOXC123x: isomerization(C12:3)x | 3,6,9-dodecatrienoylcoa => 2,6,9-dodecatrienoylcoa | peroxisome | - | EHHADH or ECI2 | -
FAOXC123C102x: fatty acid beta oxidation(C12:3-->C10:2)x | Coenzyme A + H2O + Nicotinamide adenine dinucleotide + 2,6,9-dodecatrienoylcoa => Acetyl-CoA + 4,7-decadienoylcoa + Nicotinamide adenine dinucleotide - reduced + proton | peroxisome | - | EHHADH and HSD17B4 and ACAA1 | -
FAOXC102C103x: fatty acid beta oxidation(C10:2-->C10:3)x | O2 + 4,7-decadienoylcoa => Hydrogen peroxide + 2,4,7-decatrienoylcoa | peroxisome | - | ACOX1 | -
FAOXC103C102x: fatty acid beta oxidation(C10:3-->C10:2)x | 2,4,7-decatrienoylcoa + proton + Nicotinamide adenine dinucleotide phosphate - reduced => 3,7-decadienoylcoa + Nicotinamide adenine dinucleotide phosphate | peroxisome | - | DECR2 | -
FAOXC102x: isomerization(C10:2)x | 3,7-decadienoylcoa => 2,7-decadienoylcoa | peroxisome | - | EHHADH or ECI2 | -
FAOXC102C81x: fatty acid beta oxidation(C10:2-->C8:1)x | Coenzyme A + H2O + 2,7-decadienoylcoa + Nicotinamide adenine dinucleotide => Acetyl-CoA + 5-octenoylcoa + Nicotinamide adenine dinucleotide - reduced + proton | peroxisome | - | EHHADH and HSD17B4 and ACAA1 | -
FAOXC81C61x: fatty acid beta oxidation(C8:1-->C6:1)x | Coenzyme A + O2 + H2O + Nicotinamide adenine dinucleotide + 5-octenoylcoa => Acetyl-CoA + Hydrogen peroxide + Nicotinamide adenine dinucleotide - reduced + proton + 3-hexenoylcoa | peroxisome | - | ACOX1 and EHHADH and HSD17B4 and ACAA1 | -
FAOXC61x: isomerization(C6:1)x | 3-hexenoylcoa => trans-Hex-2-enoyl-CoA | peroxisome | - | EHHADH or ECI2 | -
FAOXC61C4x: fatty acid beta oxidation(C6:1-->C4:0)x | Coenzyme A + H2O + Nicotinamide adenine dinucleotide + trans-Hex-2-enoyl-CoA => Acetyl-CoA + Butanoyl-CoA + Nicotinamide adenine dinucleotide - reduced + proton | peroxisome | - | EHHADH and HSD17B4 and ACAA1 | -
FAOXC200180m: Beta oxidation of long chain fatty acid | Coenzyme A + Nicotinamide adenine dinucleotide + arachidyl coenzyme A + H2O + Flavin adenine dinucleotide oxidized => Nicotinamide adenine dinucleotide - reduced + proton + Acetyl-CoA + Flavin adenine dinucleotide reduced + Stearoyl-CoA (n-C18:0CoA) | mitochondrion | - | ACADS or ACADM | -
FAOXC180: Beta oxidation of long chain fatty acid | Coenzyme A + Nicotinamide adenine dinucleotide + H2O + Flavin adenine dinucleotide oxidized + Stearoyl-CoA (n-C18:0CoA) => Nicotinamide adenine dinucleotide - reduced + proton + Acetyl-CoA + Flavin adenine dinucleotide reduced + Palmitoyl-CoA (n-C16:0CoA) | mitochondrion | - | ACADM or ACADM or ACADS or ACADS | -
FAOXC204: Beta oxidation of long chain fatty acid | 9 Coenzyme A + 9 Nicotinamide adenine dinucleotide + 9 H2O + arachidonoyl-CoA(4-) + 5 Flavin adenine dinucleotide oxidized => 9 Nicotinamide adenine dinucleotide - reduced + 9 proton + 10 Acetyl-CoA + 5 Flavin adenine dinucleotide reduced | mitochondrion | - | ACADS or ACADS or ACADM or ACADM | -
FAOXC2051843m: Beta oxidation of fatty acid | Coenzyme A + Nicotinamide adenine dinucleotide + H2O + timnodonyl coenzyme A => Nicotinamide adenine dinucleotide - reduced + proton + Acetyl-CoA + stearidonyl coenzyme A | mitochondrion | - | ACADM or ACADS | -
FAOXC184C164m: fatty acid beta oxidation(C18:4-->C16:4)m | Coenzyme A + Nicotinamide adenine dinucleotide + H2O + Flavin adenine dinucleotide oxidized + stearidonyl coenzyme A => Nicotinamide adenine dinucleotide - reduced + proton + Acetyl-CoA + Flavin adenine dinucleotide reduced + 4,7,10,13-hexadecatetraenoylcoa | mitochondrion | - | ACADVL and HADHA and HADHB | -
FAOXC164C165m: fatty acid beta oxidation(C16:4-->C16:5)m | Flavin adenine dinucleotide oxidized + 4,7,10,13-hexadecatetraenoylcoa => Flavin adenine dinucleotide reduced + 2,4,7,10,13-hexadecapentenoylcoa | mitochondrion | - | ACADVL | -
FAOXC165C164m: fatty acid beta oxidation (C16:5-->C16:4)m | proton + Nicotinamide adenine dinucleotide phosphate - reduced + 2,4,7,10,13-hexadecapentenoylcoa => Nicotinamide adenine dinucleotide phosphate + 3,7,10,13-hexadecatetraenoylcoa | mitochondrion | - | DECR1 | -
FAOXC164m: isomerization(C16:4)m | 3,7,10,13-hexadecatetraenoylcoa => 2,7,10,13-hexadecatetraenoylcoa | mitochondrion | - | ECI1 | -
FAOXC164C143m: fatty acid beta oxidation(C16:4-->C14:3)m | Coenzyme A + Nicotinamide adenine dinucleotide + H2O + 2,7,10,13-hexadecatetraenoylcoa => Nicotinamide adenine dinucleotide - reduced + proton + Acetyl-CoA + 5,8,11-tetradecatrienoylcoa | mitochondrion | - | HADHA and HADHB | -
FAOXC8C6x: fatty acid beta oxidation(C8-->C6)x | Coenzyme A + O2 + H2O + Nicotinamide adenine dinucleotide + Octanoyl-CoA (n-C8:0CoA) => Acetyl-CoA + Hydrogen peroxide + Nicotinamide adenine dinucleotide - reduced + proton + Hexanoyl-CoA (n-C6:0CoA) | peroxisome | - | ACOX1 and EHHADH and HSD17B4 and ACAA1 | -
FAOXC6C4x: fatty acid beta oxidation(C6-->C4)x | Coenzyme A + O2 + H2O + Nicotinamide adenine dinucleotide + Hexanoyl-CoA (n-C6:0CoA) => Acetyl-CoA + Butanoyl-CoA + Hydrogen peroxide + Nicotinamide adenine dinucleotide - reduced + proton | peroxisome | - | ACOX1 and EHHADH and HSD17B4 and ACAA1 | -

Genes: ACADM, ECHS1, HADH, ACAA2, DECR1, ACOX1, EHHADH, HSD17B4, ACAA1, ECI1, ECI2, DECR2, ACADVL, HADHA, HADHB, ACADS